One subsystem of Path2Models BMID000000140576, a genome-scale metabolic model of Salmonella typhimurium (strain ATCC 68169 / UK-1): 34 reactions and 77 genes.
The model assigns no subsystems; reactions are grouped by the KEGG pathway of their KEGG reaction, so a group may be only a fragment of its pathway. Arrows are two-way because the pipeline did not curate directions.

- D-fructofuranose 1,6-bisphosphate(4-) ⇌ D-glyceraldehyde 3-phosphate + glycerone phosphate in the intracellular. D-fructose-1,6-bisphosphate D-glyceraldehyde-3-phosphate-lyase (glycerone-phosphate-forming) (EC 4.1.2.13), encoded by STMUK_2170 or STMUK_3056 or MetaCyc_GH9O_692_MONOMER or MetaCyc_GH9O_880_MONOMER or MetaCyc_GH9O_3619_MONOMER or MetaCyc_GH9O_3816_MONOMER or MetaCyc_GH9O_4688_MONOMER or MetaCyc_GH9O_4971_MONOMER or MetaCyc_GH9O_5042_MONOMER. KEGG R01068, R01070.
- glycerone phosphate ⇌ D-glyceraldehyde 3-phosphate in the intracellular. D-glyceraldehyde-3-phosphate aldose-ketose-isomerase (EC 5.3.1.1), encoded by STMUK_4066 or MetaCyc_GH9O_5045_MONOMER. KEGG R01015.
- D-glyceraldehyde + glycerone phosphate ⇌ D-fructofuranose 1-phosphate(2-) in the intracellular. D-Fructose 1-phosphate D-glyceraldehyde-3-phosphate-lyase (EC 4.1.2.13), encoded by STMUK_2170 or STMUK_3056 or MetaCyc_GH9O_692_MONOMER or MetaCyc_GH9O_880_MONOMER or MetaCyc_GH9O_3619_MONOMER or MetaCyc_GH9O_3816_MONOMER or MetaCyc_GH9O_4971_MONOMER or MetaCyc_GH9O_5042_MONOMER. KEGG R02568.
- 2 H(+) + Protein histidine + D-fructofuranose 1-phosphate(2-) ⇌ beta-D-fructofuranose + Protein N(pi)-phospho-L-histidine in the intracellular. Protein-N(pai)-phosphohistidine:sugar N(pai)-phosphotransferase (EC 2.7.1.69), encoded by STMUK_2234 or STMUK_2236 or STMUK_3847. KEGG R03232.
- 2 H(+) + Protein histidine + D-sorbitol-6-phosphate ⇌ D-mannitol + Protein N(pi)-phospho-L-histidine in the intracellular. Protein-N(pai)-phosphohistidine:sugar N(pai)-phosphotransferase (EC 2.7.1.69), encoded by STMUK_3671. KEGG R02704.
- 2 H(+) + D-mannopyranose 6-phosphate(2-) + Protein histidine ⇌ D-mannopyranose + Protein N(pi)-phospho-L-histidine in the intracellular. Protein-N(pai)-phosphohistidine:sugar N(pai)-phosphotransferase (EC 2.7.1.69), encoded by STMUK_0579 or STMUK_0580 or STMUK_0581 or STMUK_0582 or STMUK_1803 or STMUK_1804 or STMUK_1805 or STMUK_3755 or STMUK_3756 or STMUK_3757 or STMUK_3758 or STMUK_4522 or STMUK_4523 or STMUK_4524 or STMUK_4525. KEGG R02630.
- 2 H(+) + D-glucitol 6-phosphate + Protein histidine ⇌ D-glucitol + Protein N(pi)-phospho-L-histidine in the intracellular. Protein-N(pai)-phosphohistidine:sugar N(pai)-phosphotransferase (EC 2.7.1.69), encoded by STMUK_2739 or STMUK_2740 or STMUK_2821 or STMUK_2822 or STMUK_2823. KEGG R05820.
- H(+) + D-mannopyranose 6-phosphate(2-) + ADP ⇌ D-mannopyranose + ATP in the intracellular. ATP:D-mannose 6-phosphotransferase (EC 2.7.1.1, 2.7.1.7), encoded by STMUK_0579 or STMUK_0580 or STMUK_0581 or STMUK_0582 or STMUK_1803 or STMUK_1804 or STMUK_1805 or STMUK_3755 or STMUK_3756 or STMUK_3757 or STMUK_3758 or STMUK_4522 or STMUK_4523 or STMUK_4524 or STMUK_4525. KEGG R01326.
- alpha-D-glucose ⇌ beta-D-fructofuranose in the intracellular. alpha-D-Glucose aldose-ketose-isomerase (EC 5.3.1.5), encoded by STMUK_3647. KEGG R00878.
- H(+) + ADP + beta-D-fructofuranose 6-phosphate(2-) ⇌ beta-D-fructofuranose + ATP in the intracellular. ATP:D-fructose 6-phosphotransferase (EC 2.7.1.1, 2.7.1.4), encoded by STMUK_0399 or STMUK_4051. KEGG R00760, R00867.
- H(+) + ADP + D-fructofuranose 1-phosphate(2-) ⇌ beta-D-fructofuranose + ATP in the intracellular. ATP:D-fructose 1-phosphotransferase (EC 2.7.1.3), encoded by STMUK_2234 or STMUK_2236 or STMUK_3847. KEGG R00866.
- H(+) + D-fructofuranose 1,6-bisphosphate(4-) + ADP ⇌ ATP + D-fructofuranose 1-phosphate(2-) in the intracellular. ATP:D-fructose-1-phosphate 6-phosphotransferase (EC 2.7.1.56), encoded by STMUK_2235 or MetaCyc_GH9O_801_MONOMER. KEGG R02071.
- (S)-lactaldehyde + glycerone phosphate ⇌ L-rhamnulose 1-phosphate(2-) in the intracellular. L-Rhamnulose-1-phosphate lactaldehyde-lyase (EC 4.1.2.19), encoded by STMUK_4030 or MetaCyc_GH9O_5001_MONOMER. KEGG R02263.
- H(+) + L-rhamnulose 1-phosphate(2-) + ADP ⇌ L-rhamnulose + ATP in the intracellular. ATP:L-rhamnulose 1-phosphotransferase (EC 2.7.1.5), encoded by STMUK_4032 or MetaCyc_GH9O_5003_MONOMER. KEGG R03014.
- L-rhamnulose ⇌ L-rhamnopyranose in the intracellular. L-Rhamnose ketol-isomerase (EC 5.3.1.14), encoded by STMUK_4031 or MetaCyc_GH9O_5002_MONOMER. KEGG R02437.
- L-rhamnofuranose ⇌ L-rhamnopyranose in the intracellular. R02438, no gene assigned. KEGG R02438.
- (S)-lactaldehyde + glycerone phosphate ⇌ L-fuculose 1-phosphate(2-) in the intracellular. L-Fuculose-1-phosphate lactaldehyde-lyase (EC 4.1.2.17), encoded by STMUK_2962 or MetaCyc_GH9O_3691_MONOMER. KEGG R02262.
- H(+) + L-fuculose 1-phosphate(2-) + ADP ⇌ L-fuculose + ATP in the intracellular. ATP:L-fuculose 1-phosphotransferase (EC 2.7.1.51), encoded by STMUK_2965 or MetaCyc_GH9O_3697_MONOMER. KEGG R03241.
- L-fuculose ⇌ L-fucose in the intracellular. L-fucose aldose-ketose-isomerase (EC 5.3.1.25, 5.3.1.3), encoded by STMUK_2964 or MetaCyc_GH9O_3695_MONOMER. KEGG R03163.
- H(+) + D-fructofuranose 1,6-bisphosphate(4-) + ADP ⇌ ATP + beta-D-fructofuranose 6-phosphate(2-) in the intracellular. ATP:D-fructose-6-phosphate 1-phosphotransferase (EC 2.7.1.11), encoded by STMUK_1293 or STMUK_3242 or STMUK_4047 or STMUK_4070 or STMUK_4400 or MetaCyc_GH9O_2011_MONOMER or MetaCyc_GH9O_5024_MONOMER. KEGG R00756, R04779.
- H2O + D-fructofuranose 1,6-bisphosphate(4-) ⇌ beta-D-fructofuranose 6-phosphate(2-) + phosphate in the intracellular. D-Fructose-1,6-bisphosphate 1-phosphohydrolase (EC 3.1.3.11), encoded by STMUK_4070 or STMUK_4400 or STMUK_1293 or STMUK_3242 or STMUK_4047 or MetaCyc_GH9O_5050_MONOMER or MetaCyc_GH9O_5545_MONOMER. KEGG R00762, R04780.
- H(+) + NADH(2-) + beta-D-fructofuranose 6-phosphate(2-) ⇌ NAD(+) + D-sorbitol-6-phosphate in the intracellular. D-Mannitol-1-phosphate:NAD+ 5-oxidoreductase (EC 1.1.1.140, 1.1.1.17), encoded by STMUK_3672 or MetaCyc_GH9O_3516_MONOMER. KEGG R00758, R02703.
- H(+) + NADH(2-) + beta-D-fructofuranose 6-phosphate(2-) ⇌ D-glucitol 6-phosphate + NAD(+) in the intracellular. D-sorbitol-6-phosphate:NAD 2-oxidoreductase (EC 1.1.1.140), encoded by STMUK_2824. KEGG R05607, R07133.
- beta-D-fructofuranose 6-phosphate(2-) ⇌ D-mannopyranose 6-phosphate(2-) in the intracellular. D-mannose-6-phosphate aldose-ketose-isomerase (EC 5.3.1.8), encoded by STMUK_1431 or MetaCyc_GH9O_1849_MONOMER. KEGG R00772, R01819.
- alpha-D-mannose 1-phosphate(2-) ⇌ D-mannopyranose 6-phosphate(2-) in the intracellular. D-mannose 6-phosphate 1,6-phosphomutase (EC 5.4.2.8), encoded by STMUK_2113 or STMUK_2134 or MetaCyc_GH9O_924_MONOMER. KEGG R01818.
- H(+) + D-fructofuranose 1,6-bisphosphate(4-) + phosphate ⇌ diphosphate(3-) + beta-D-fructofuranose 6-phosphate(2-) in the intracellular. diphosphate:D-fructose-6-phosphate 1-phosphotransferase (EC 2.7.1.90), encoded by STMUK_1293 or STMUK_3242 or STMUK_4047 or STMUK_4070 or STMUK_4400 or MetaCyc_GH9O_2011_MONOMER or MetaCyc_GH9O_5024_MONOMER. KEGG R00764, R02073.
- H(+) + GTP + alpha-D-mannose 1-phosphate(2-) ⇌ diphosphate(3-) + GDP-alpha-D-mannose in the intracellular. GTP:alpha-D-mannose-1-phosphate guanylyltransferase (EC 2.7.7.13), encoded by STMUK_2135 or MetaCyc_GH9O_923_MONOMER. KEGG R00885.
- H2O + GDP-4-dehydro-6-deoxy-alpha-D-mannose(2-) ⇌ GDP-alpha-D-mannose in the intracellular. GDP-mannose 4,6-hydro-lyase (GDP-4-dehydro-6-deoxy-D-mannose-forming) (EC 4.2.1.47), encoded by STMUK_2139. KEGG R00888.
- H(+) + GDP-alpha-D-mannose + phosphate ⇌ H(+) + GDP(2-) + alpha-D-mannose 1-phosphate(2-) in the intracellular. GDP:D-mannose-1-phosphate guanylyltransferase (EC 2.7.7.22), encoded by STMUK_2135. KEGG R00883.
- H(+) + 2-(alpha-D-mannosyl)-3-phosphonatoglycerate(3-) + GDP(2-) ⇌ H(+) + 3-phospho-D-glycerate + GDP-alpha-D-mannose in the intracellular. GDP-mannose:3-phosphoglycerate 3-a-D-mannosyltransferase (EC 2.4.1.217), no gene assigned. KEGG R05768.
- H(+) + GDP-4-dehydro-6-deoxy-alpha-D-mannose(2-) + NADPH ⇌ GDP-beta-L-fucose(2-) + NADP(+) in the intracellular. GDP-L-fucose:NADP+ 4-oxidoreductase (3,5-epimerizing) (EC 1.1.1.271), encoded by STMUK_2138. KEGG R05692.
- pyruvate + (S)-lactaldehyde ⇌ 2-dehydro-3-deoxy-L-rhamnonate in the intracellular. R02261 (EC 4.1.2.-), encoded by STMUK_2319. KEGG R02261.
- H2O + 2-dehydro-3-deoxy-L-rhamnonate ⇌ L-rhamnonate in the intracellular. L-Rhamnonate hydro-lyase (EC 4.2.1.90), encoded by STMUK_2321. KEGG R03774.
- 2-(alpha-D-mannosyl)-D-glycerate + phosphate ⇌ 2-(alpha-D-mannosyl)-3-phosphonatoglycerate(3-) + H2O in the intracellular. alpha-D-mannosyl-3-phosphoglycerate phosphohydrolase (EC 3.1.3.70), encoded by STMUK_1964 or MetaCyc_GH9O_1160_MONOMER. KEGG R05790.

Subsystem: Fructose and mannose metabolism